One subsystem of SRR9206212.asm1 (Gibbons-Lab/2021_microbiome_course_data), a genome-scale metabolic model of an organism or community that the file does not name: 14 reactions and 1 gene.
The model file names no subsystems; reactions are grouped by the subsystem or pathway that their identifiers have in BiGG, VMH, KEGG or MetaCyc, so a group may be only a fragment of its pathway.

1. 1 Pyrroline 2 carboxylate cyclation
   5-Amino-2-oxopentanoate <=> 1-Pyrroline-2-carboxylate + H2O + H+  (cytosol)
   Genes: none (spontaneous)

2. Aminopeptidase  Ala His
   L alaninylhistidine + H2O => L-Alanine + L-Histidine  (cytosol)
   Genes: k79_40_27

3. Aminopeptidase  Ala Leu
   L alaninylleucine + H2O => L-Alanine + L-Leucine  (cytosol)
   Genes: k79_40_27

4. Hydrolysis of Leucylleucine in the small intestine for cellular uptake, EC 3.4.13
   H2O + Leucylleucine <=> 2 L-Leucine  (cytosol)
   Genes: k79_40_27

5. Aminopeptidase  Ala Thr
   L alaninylthreonine + H2O => L-Alanine + L-Threonine  (cytosol)
   Genes: k79_40_27

6. Aminopeptidase  Ala Trp
   L alaninyltryptophan + H2O => L-Alanine + L-Tryptophan  (cytosol)
   Genes: k79_40_27

7. Aminopeptidase  Gly Gln
   L glycinylglutamine + H2O => L-Glutamine + Glycine  (cytosol)
   Genes: k79_40_27

8. Aminopeptidase  Gly Glu
   L glycinylglutamate + H2O => L-Glutamate + Glycine  (cytosol)
   Genes: k79_40_27

9. Aminopeptidase  Gly Met
   L Glycinylmethionine + H2O => Glycine + L-Methionine  (cytosol)
   Genes: k79_40_27

10. Aminopeptidase  Gly Ser
   L glycinylserine + H2O => Glycine + L-Serine  (cytosol)
   Genes: k79_40_27

11. Aminopeptidase  His Gly
   H2O + L histidinylglycine => Glycine + L-Histidine  (cytosol)
   Genes: k79_40_27

12. Aminopeptidase  His His
   H2O + L histidinylhistidine => 2 L-Histidine  (cytosol)
   Genes: k79_40_27

13. Hydrolysis of glycylycine for uptake
   Glycylglycine + H2O => 2 Glycine  (cytosol)
   Genes: k79_40_27

14. Hydrolysis of glycylphenylalanine, EC 3.4.11.2
   Glycylphenylalanine + H2O => Glycine + L-Phenylalanine  (cytosol)
   Genes: k79_40_27

Subsystem: Alternate Carbon and Nitrogen source, Dipeptide Metabolism